One subsystem of SRR9205921.asm1 (Gibbons-Lab/2021_microbiome_course_data), a genome-scale metabolic model of an organism or community that the file does not name: 3 reactions and 5 genes.
The model file names no subsystems; reactions are grouped by the subsystem or pathway that their identifiers have in BiGG, VMH, KEGG or MetaCyc, so a group may be only a fragment of its pathway.

1. Glycerate kinase, EC 2.7.1.31
   ATP + (R)-Glycerate => 3-Phospho-D-glycerate + ADP + H+  (cytosol)
   Genes: k141_124_72

2. Glycolate dehydrogenase (NAD), EC 1.1.1.26, 1.1.1.29, 1.1.1.79
   Glyoxylate + H+ + NADH => Glycolate + NAD+  (cytosol)
   Genes: k141_124_83 or k141_26_1 or k141_77_98 or k141_90_22

3. Glycolate dehydrogenase (NADP), EC 1.1.1.79
   Glyoxylate + H+ + NADPH => Glycolate + NADP+  (cytosol)
   Genes: k141_26_1 or k141_77_98 or k141_90_22

Subsystem: Glyoxylate Metabolism